One subsystem of AGORA2 Pseudomonas aeruginosa ATCC 14886, a genome-scale metabolic model of Pseudomonas aeruginosa ATCC 14886, version 2.01: 4 reactions and 4 genes.
Reactions are grouped by the subsystem they have in other AGORA2 strains.

1. Dimethylallyltranstransferase, EC 2.5.1.1
   Dimethylallyl diphosphate + Isopentenyl diphosphate => Geranyl diphosphate + Diphosphate  (cytoplasm)
   Genes: unknown genes and PABE171_RS04905 and unknown gene

2. Geranyltranstransferase, EC 2.5.1.10
   Geranyl diphosphate + Isopentenyl diphosphate => Farnesyl diphosphate + Diphosphate  (cytoplasm)
   Genes: unknown genes and PABE171_RS04905 and unknown gene) or PABE171_RS04905

3. Farnesyltranstransferase (Trans, Trans, Cis-Geranylgeranyl Diphosphate-Generating), EC 2.5.1.-
   Farnesyl diphosphate + Isopentenyl diphosphate => Diphosphate + trans,trans,cis-Geranylgeranyl diphosphate  (cytoplasm)
   Genes: PABE171_RS07570

4. (S)-2,3-epoxysqualene synthase, EC 5.4.99.7
   lanosterol => (S)-2,3-epoxysqualene  (cytoplasm)
   Genes: PABE171_RS15555 or WP_003122648.1

Genes: PABE171_RS04905, PABE171_RS07570, PABE171_RS15555, WP_003122648.1

Subsystem: Cholesterol metabolism